Inorganic Ion Transport and Metabolism in an organism or community that the file does not name
Subsystem of ZS_bin_18_pep (JianfengLiu1/Biohydrogen_GEMs_iMeta), a genome-scale metabolic model of an organism or community that the file does not name. It holds 11 reactions and 7 genes.
The model file names no subsystems; reactions are grouped by the subsystem or pathway that their identifiers have in BiGG, VMH, KEGG or MetaCyc, so a group may be only a fragment of its pathway.

- 4 Fe2+ + 4 H+ + O2 → 4 Iron (Fe3+) + 2 H2O in the cytosol. Ferroxidase (EC 1.16.3.1), encoded by ZS_bin_18_GM000053. Rhea 11148, 11149; KEGG R00078; MetaNetX MNXR99561.
- Hydrogen sulfide + 2 O2 → 2 H+ + Sulfate in the cytosol. Hydrogen sulfide oxidation, spontaneous (no gene). MetaNetX MNXR100493.
- H+ [periplasm] + Potassium [periplasm] → H+ [cytosol] + Potassium [cytosol]. Potassium transport in via proton symport (periplasm), encoded by ZS_bin_18_GM000164 or (ZS_bin_18_GM000164 and ZS_bin_18_GM000165). Rhea 28490, 28491; MetaNetX MNXR100951.
- ATP [cytosol] + H2O [cytosol] + Magnesium [periplasm] → ADP [cytosol] + H+ [cytosol] + Magnesium [cytosol] + Phosphate [cytosol]. Magnesium (Mg+2) ABC transporter (ubtake, periplasm) (EC 3.6.3.2), encoded by ZS_bin_18_GM000577. Rhea 10260, 10261; MetaNetX MNXR101505.
- Ammonium [periplasm] ⇌ Ammonium [cytosol]. Ammonia reversible transport (periplasm), spontaneous (no gene). Rhea 28747, 28748; MetaNetX MNXR101950.
- O2 [periplasm] ⇌ O2 [cytosol]. O2 transport via diffusion (periplasm), spontaneous (no gene). MetaNetX MNXR102090.
- H+ [periplasm] + Phosphate [periplasm] → H+ [cytosol] + Phosphate [cytosol]. Phosphate reversible transport via symport (periplasm), encoded by ZS_bin_18_GM000024. Rhea 29939, 29940; MetaNetX MNXR102872.
- ATP [cytosol] + Co2+ [cytosol] + H2O [cytosol] → ADP [cytosol] + Co2+ [periplasm] + H+ [cytosol] + Phosphate [cytosol]. Cobalt (Co+2) ABC transporter (periplasm), encoded by ZS_bin_18_GM000545. Rhea 32779, 32780; MetaNetX MNXR96819.
- Co2+ [periplasm] → Co2+ [cytosol]. Cobalt transport in via permease (no H+), no gene assigned. Rhea 28578, 28579; MetaNetX MNXR96821.
- ATP [cytosol] + H2O [cytosol] + Zinc [cytosol] → ADP [cytosol] + H+ [cytosol] + Phosphate [cytosol] + Zinc [periplasm]. Zinc (Zn+2) ABC transporter, efflux (periplasm) (EC 3.6.3.5), encoded by ZS_bin_18_GM000545. Rhea 20621, 20622; MetaNetX MNXR105277.
- ATP [cytosol] + H2O [cytosol] + Zinc [periplasm] → ADP [cytosol] + H+ [cytosol] + Phosphate [cytosol] + Zinc [cytosol]. Zinc (Zn+2) transport via ABC system (periplasm) (EC 3.6.3.5), encoded by ZS_bin_18_GM000774. Rhea 29795, 29796; MetaNetX MNXR105281.